Oxidoreduction of electron transfer metabolites in an organism or community that the file does not name
Subsystem of SRR9219875.asm1 (Gibbons-Lab/2021_microbiome_course_data), a genome-scale metabolic model of an organism or community that the file does not name. It holds 4 reactions and 3 genes.
The model file names no subsystems; reactions are grouped by the subsystem or pathway that their identifiers have in BiGG, VMH, KEGG or MetaCyc, so a group may be only a fragment of its pathway.

1. FORMATE-DEHYDROGENASE-NADP+-RXN (FDH6r)
   Formate + Nicotinamide adenine dinucleotide phosphate → CO2 + Nicotinamide adenine dinucleotide phosphate - reduced  (cytosol)
   Genes: k141_14_42

2. FNRR3
   Oxidized ferredoxin + Hydrogen → Reduced ferredoxin + 2 H+  (cytosol)
   Genes: k141_56_62

3. NADH dehydrogenase (ubiquinone-8 & 3.5 protons) (NADH6), EC 1.6.5.3
   4.5 H+ [cytosol] + Nicotinamide adenine dinucleotide - reduced [cytosol] + Ubiquinone-8 [cytosol] → 3.5 H+ [extracellular space] + Nicotinamide adenine dinucleotide [cytosol] + Ubiquinol-8 [cytosol]
   Genes: k141_56_62
   MetaNetX MNXR101873

4. Succinyl-coA reductase (NADPH) (SSCOARy), EC 1.2.1.76
   H+ + Nicotinamide adenine dinucleotide phosphate - reduced + Succinyl-CoA ⇌ Coenzyme A + Nicotinamide adenine dinucleotide phosphate + Succinic semialdehyde  (cytosol)
   Genes: k141_36_59
   Rhea 26450, 26451; KEGG R09280; MetaNetX MNXR104542

Genes: k141_14_42, k141_56_62, k141_36_59